One subsystem of Path2Models BMID000000141001, a genome-scale metabolic model of Maribacter sp. (strain HTCC2170 / KCCM 42371): 25 reactions and 49 genes.
The model assigns no subsystems; reactions are grouped by the KEGG pathway of their KEGG reaction, so a group may be only a fragment of its pathway. Arrows are two-way because the pipeline did not curate directions.

reaction | equation | compartment | EC | gene rule | PMID
D-fructose-1,6-bisphosphate D-glyceraldehyde-3-phosphate-lyase (glycerone-phosphate-forming) | D-fructofuranose 1,6-bisphosphate(4-) <-> D-glyceraldehyde 3-phosphate + glycerone phosphate | intracellular | 4.1.2.13 | FB2170_16791 or MetaCyc_GH3X_137_MONOMER | -
D-glyceraldehyde 3-phosphate:NADP+ oxidoreductase | H2O + NADP(+) + D-glyceraldehyde 3-phosphate <-> 2 H(+) + 3-phospho-D-glycerate + NADPH | intracellular | 1.2.1.9 | FB2170_12276 or MetaCyc_GH3X_82_MONOMER or MetaCyc_GH3X_316_MONOMER or MetaCyc_GH3X_2229_MONOMER or MetaCyc_GH3X_2938_MONOMER | -
2-dehydro-3-deoxy-D-gluconate-6-phosphate D-glyceraldehyde-3-phosphate-lyase | pyruvate + D-glyceraldehyde 3-phosphate <-> 2-dehydro-3-deoxy-6-phosphonato-D-gluconate(3-) | intracellular | 4.1.2.-, 4.1.2.14 | FB2170_02040 or FB2170_15053 or MetaCyc_GH3X_3244_MONOMER | -
ATP:2-dehydro-3-deoxy-D-gluconate 6-phosphotransferase | H(+) + 2-dehydro-3-deoxy-6-phosphonato-D-gluconate(3-) + ADP <-> ATP + 2-dehydro-3-deoxy-D-gluconate | intracellular | 2.7.1.45 | FB2170_02035 or FB2170_15058 or MetaCyc_GH3X_3245_MONOMER | -
2-deoxy-D-ribose-5-phosphate acetaldehyde-lyase (D-glyceraldehyde-3-phosphate-forming) | D-glyceraldehyde 3-phosphate + acetaldehyde <-> 2-deoxy-D-ribofuranose 5-phosphate(2-) | intracellular | 4.1.2.4 | FB2170_00400 or MetaCyc_GH3X_357_MONOMER | -
2-deoxy-D-ribose 1-phosphate 1,5-phosphomutase | 2-deoxy-alpha-D-ribose 1-phosphate(2-) <-> 2-deoxy-D-ribofuranose 5-phosphate(2-) | intracellular | 5.4.2.7 | MetaCyc_GH3X_3009_MONOMER | -
Sedoheptulose-7-phosphate:D-glyceraldehyde-3-phosphate glycolaldehyde transferase | sedoheptulose 7-phosphate(2-) + D-glyceraldehyde 3-phosphate <-> D-xylulose 5-phosphate(2-) + D-ribose 5-phosphate | intracellular | 2.2.1.1 | FB2170_14593 or MetaCyc_GH3X_3152_MONOMER | -
ATP:D-ribose-5-phosphate diphosphotransferase | H(+) + AMP + 5-phosphoribosyl diphosphate <-> ATP + D-ribose 5-phosphate | intracellular | 2.7.6.1 | FB2170_04160 or MetaCyc_GH3X_1109_MONOMER or MetaCyc_GH3X_1111_MONOMER | -
D-ribose-5-phosphate aldose-ketose-isomerase | D-ribulose 5-phosphate(2-) <-> D-ribose 5-phosphate | intracellular | 5.3.1.20, 5.3.1.6 | FB2170_05975 or MetaCyc_GH3X_1465_MONOMER | -
D-Ribulose-5-phosphate 3-epimerase | D-xylulose 5-phosphate(2-) <-> D-ribulose 5-phosphate(2-) | intracellular | 5.1.3.1 | FB2170_16851 or MetaCyc_GH3X_149_MONOMER | -
6-phospho-D-gluconate:NADP+ 2-oxidoreductase (decarboxylating) | CO(2) + D-ribulose 5-phosphate(2-) + NADPH <-> 6-phosphonatooxy-D-gluconate + NADP(+) | intracellular | 1.1.1.-, 1.1.1.44 | FB2170_13818 or MetaCyc_GH3X_2506_MONOMER or MetaCyc_GH3X_2996_MONOMER or MetaCyc_GH3X_2997_MONOMER | -
6-Phospho-D-glucono-1,5-lactone lactonohydrolase | H2O + 6-O-phosphono-D-glucono-1,5-lactone <-> H(+) + 6-phosphonatooxy-D-gluconate | intracellular | 3.1.1.31 | FB2170_05130 | -
ATP:D-Gluconate 6-phosphotransferase | H(+) + 6-phosphonatooxy-D-gluconate + ADP <-> ATP + D-gluconate | intracellular | 2.7.1.12 | FB2170_13331 or MetaCyc_GH3X_2902_MONOMER | -
D-Glucono-1,5-lactone lactonohydrolase | H2O + D-glucono-1,5-lactone <-> H(+) + D-gluconate | intracellular | 3.1.1.17 | FB2170_00750 or FB2170_02055 or MetaCyc_GH3X_428_MONOMER or MetaCyc_GH3X_687_MONOMER | -
beta-D-Glucose:NADP+ 1-oxoreductase | H(+) + D-glucono-1,5-lactone + NADPH <-> beta-D-glucose + NADP(+) | intracellular | 1.1.1.119, 1.1.1.47 | MetaCyc_GH3X_1055_MONOMER | -
D-Fructose 6-phosphate:D-glyceraldehyde-3-phosphate glycolaldehyde transferase | D-xylulose 5-phosphate(2-) + D-erythrose 4-phosphate(2-) <-> D-glyceraldehyde 3-phosphate + beta-D-fructofuranose 6-phosphate(2-) | intracellular | 2.2.1.1 | FB2170_14593 or MetaCyc_GH3X_3152_MONOMER | -
sedoheptulose-7-phosphate:D-glyceraldehyde-3-phosphate glyceronetransferase | D-erythrose 4-phosphate(2-) + beta-D-fructofuranose 6-phosphate(2-) <-> sedoheptulose 7-phosphate(2-) + D-glyceraldehyde 3-phosphate | intracellular | 2.2.1.2 | FB2170_13181 or MetaCyc_GH3X_2871_MONOMER or MetaCyc_GH3X_2872_MONOMER | -
ATP:D-fructose-6-phosphate 1-phosphotransferase | H(+) + D-fructofuranose 1,6-bisphosphate(4-) + ADP <-> ATP + beta-D-fructofuranose 6-phosphate(2-) | intracellular | 2.7.1.11 | FB2170_09866 or FB2170_16991 or FB2170_04280 or MetaCyc_GH3X_2228_MONOMER | -
D-Fructose-1,6-bisphosphate 1-phosphohydrolase | H2O + D-fructofuranose 1,6-bisphosphate(4-) <-> beta-D-fructofuranose 6-phosphate(2-) + phosphate | intracellular | 3.1.3.11 | FB2170_04280 or FB2170_09866 or FB2170_16991 or MetaCyc_GH3X_1135_MONOMER | -
alpha-D-Glucose 6-phosphate ketol-isomerase | beta-D-fructofuranose 6-phosphate(2-) <-> alpha-D-glucose 6-phosphate(2-) | intracellular | 5.3.1.9 | FB2170_07155 or MetaCyc_GH3X_1696_MONOMER | -
alpha-D-Glucose 6-phosphate ketol-isomerase | alpha-D-glucose 6-phosphate(2-) <-> beta-D-glucose 6-phosphate(2-) | intracellular | 5.1.3.15, 5.3.1.9 | FB2170_07155 | -
ADP:D-fructose-6-phosphate 1-phosphotransferase | H(+) + AMP + D-fructofuranose 1,6-bisphosphate(4-) <-> ADP + beta-D-fructofuranose 6-phosphate(2-) | intracellular | 2.7.1.146 | FB2170_04280 or FB2170_09866 or FB2170_16991 | -
D-glucose:ubiquinone oxidoreductase | D-glucono-1,5-lactone + Ubiquinol <-> D-glucopyranose + Ubiquinone | intracellular | 1.1.5.2 | FB2170_06055 | -
D-glucose:acceptor 1-oxidoreductase | AH2 + D-glucono-1,5-lactone <-> D-glucopyranose + an oxidized electron acceptor | intracellular | 1.1.99.10, 1.1.99.35 | FB2170_06055 | -
ATP:(R)-glycerate 2-phosphotransferase | H(+) + 2-phospho-D-glycerate + ADP <-> D-glycerate + ATP | intracellular | 2.7.1.165, 2.7.1.31 | MetaCyc_GH3X_1557_MONOMER | -

Subsystem: Pentose phosphate pathway